# Microbial metabolism in diverse environments - Cylindrospermum stagnale (part 1 of 2)
KEGG pathway csg01120
Organism: Cylindrospermum stagnale (Prokaryotes > Bacteria > Cyanobacteriota > Cylindrospermum)
Projected from a reference pathway through KEGG orthologs, so not all of it need apply to this organism.
Class: Pathway map

Reductive pentose phosphate cycle (Calvin cycle) (module M00165, complete in this genome):
1) CO2 + D-Ribulose 1,5-bisphosphate <=> 3-Phospho-D-glycerate. D-Ribulose 1,5-bisphosphate + CO2 + H2O <=> 2 3-Phospho-D-glycerate (R00024, EC 4.1.1.39). Catalysed by ribulose-bisphosphate carboxylase large chain: Cylst_2045; ribulose-bisphosphate carboxylase small chain: Cylst_2043.
2) 3-Phospho-D-glycerate <=> 3-Phospho-D-glyceroyl phosphate. ATP + 3-Phospho-D-glycerate <=> ADP + 3-Phospho-D-glyceroyl phosphate (R01512, EC 2.7.2.3). Catalysed by phosphoglycerate kinase: Cylst_0354.
3) 3-Phospho-D-glyceroyl phosphate <=> D-Glyceraldehyde 3-phosphate. D-Glyceraldehyde 3-phosphate + Orthophosphate + NAD+ <=> 3-Phospho-D-glyceroyl phosphate + NADH + H+ (R01061, EC 1.2.1.12, 1.2.1.59). Catalysed by glyceraldehyde 3-phosphate dehydrogenase (phosphorylating): Cylst_3369; glyceraldehyde-3-phosphate dehydrogenase (NAD(P)+) (phosphorylating): Cylst_5376. Alternatively: D-Glyceraldehyde 3-phosphate + Orthophosphate + NADP+ <=> 3-Phospho-D-glyceroyl phosphate + NADPH + H+ (R01063, EC 1.2.1.59). Catalysed by glyceraldehyde-3-phosphate dehydrogenase (NAD(P)+) (phosphorylating): Cylst_5376.
4) D-Glyceraldehyde 3-phosphate <=> Glycerone phosphate (R01015, EC 5.3.1.1). Catalysed by triosephosphate isomerase (TIM): Cylst_4505.
5) D-Glyceraldehyde 3-phosphate + Glycerone phosphate <=> D-Fructose 1,6-bisphosphate. D-Fructose 1,6-bisphosphate <=> Glycerone phosphate + D-Glyceraldehyde 3-phosphate (R01068, EC 4.1.2.13). Catalysed by fructose-bisphosphate aldolase, class II: Cylst_6182; fructose-bisphosphate aldolase, class I: Cylst_0293.
6) D-Fructose 1,6-bisphosphate <=> D-Fructose 6-phosphate. D-Fructose 1,6-bisphosphate + H2O <=> D-Fructose 6-phosphate + Orthophosphate (R00762, EC 3.1.3.11). Catalysed by fructose-1,6-bisphosphatase I: Cylst_4216; fructose-1,6-bisphosphatase II / sedoheptulose-1,7-bisphosphatase: Cylst_4959.
7) D-Fructose 6-phosphate + D-Glyceraldehyde 3-phosphate <=> D-Erythrose 4-phosphate + D-Xylulose 5-phosphate (R01067, EC 2.2.1.1). Catalysed by transketolase: Cylst_1791, Cylst_4118.
8) D-Erythrose 4-phosphate + Glycerone phosphate <=> Sedoheptulose 1,7-bisphosphate. Sedoheptulose 1,7-bisphosphate <=> Glycerone phosphate + D-Erythrose 4-phosphate (R01829, EC 4.1.2.13). Catalysed by fructose-bisphosphate aldolase, class II: Cylst_6182; fructose-bisphosphate aldolase, class I: Cylst_0293.
9) From the product of step 7: D-Erythrose 4-phosphate + D-Fructose 6-phosphate <=> Sedoheptulose 7-phosphate + D-Glyceraldehyde 3-phosphate. Sedoheptulose 7-phosphate + D-Glyceraldehyde 3-phosphate <=> D-Erythrose 4-phosphate + D-Fructose 6-phosphate (R08575, EC 2.2.1.2). Catalysed by transaldolase: Cylst_3367, Cylst_4215, Cylst_5529.
10) From the product of step 8: Sedoheptulose 1,7-bisphosphate <=> Sedoheptulose 7-phosphate. Sedoheptulose 1,7-bisphosphate + H2O <=> Sedoheptulose 7-phosphate + Orthophosphate (R01845, EC 3.1.3.11, 3.1.3.37). Catalysed by fructose-1,6-bisphosphatase II / sedoheptulose-1,7-bisphosphatase: Cylst_4959.
11) Sedoheptulose 7-phosphate + D-Glyceraldehyde 3-phosphate <=> D-Ribose 5-phosphate + D-Xylulose 5-phosphate (R01641, EC 2.2.1.1). Catalysed by transketolase: Cylst_1791, Cylst_4118.
12) D-Ribose 5-phosphate <=> D-Ribulose 5-phosphate (R01056, EC 5.3.1.6). Catalysed by ribose 5-phosphate isomerase A: Cylst_5719; ribose 5-phosphate isomerase B: Cylst_2107.
13) From the product of step 11: D-Xylulose 5-phosphate <=> D-Ribulose 5-phosphate. D-Ribulose 5-phosphate <=> D-Xylulose 5-phosphate (R01529, EC 5.1.3.1). Catalysed by ribulose-phosphate 3-epimerase: Cylst_6003.
14) D-Ribulose 5-phosphate <=> D-Ribulose 1,5-bisphosphate. ATP + D-Ribulose 5-phosphate <=> ADP + D-Ribulose 1,5-bisphosphate (R01523, EC 2.7.1.19). Catalysed by phosphoribulokinase: Cylst_3490, Cylst_5921.

Pentose phosphate pathway (Pentose phosphate cycle) (module M00004, complete in this genome):
1) beta-D-Glucose 6-phosphate <=> D-Glucono-1,5-lactone 6-phosphate. beta-D-Glucose 6-phosphate + NADP+ <=> D-Glucono-1,5-lactone 6-phosphate + NADPH + H+ (R02736, EC 1.1.1.363, 1.1.1.49). Catalysed by glucose-6-phosphate 1-dehydrogenase: Cylst_4214, Cylst_6733. Alternatively: beta-D-Glucose 6-phosphate + NAD+ <=> D-Glucono-1,5-lactone 6-phosphate + NADH + H+ (R10907, EC 1.1.1.363). Catalysed by glucose-6-phosphate 1-dehydrogenase: Cylst_4214, Cylst_6733.
2) D-Glucono-1,5-lactone 6-phosphate <=> 6-Phospho-D-gluconate. D-Glucono-1,5-lactone 6-phosphate + H2O <=> 6-Phospho-D-gluconate (R02035, EC 3.1.1.31). Catalysed by 6-phosphogluconolactonase: Cylst_0066.
3) 6-Phospho-D-gluconate <=> D-Ribulose 5-phosphate. 6-Phospho-D-gluconate + NADP+ <=> D-Ribulose 5-phosphate + CO2 + NADPH + H+ (R01528, EC 1.1.1.44). Catalysed by 6-phosphogluconate dehydrogenase: Cylst_0927, Cylst_6732. Alternatively: 6-Phospho-D-gluconate + NAD+ <=> D-Ribulose 5-phosphate + CO2 + NADH + H+ (R10221, EC 1.1.1.343). Catalysed by 6-phosphogluconate dehydrogenase: Cylst_0927, Cylst_6732.
4) D-Ribulose 5-phosphate <=> D-Xylulose 5-phosphate. Reaction R01529 (Cylst_6003), as in step 13 of module M00165.
5) From the product of step 3: D-Ribulose 5-phosphate <=> D-Ribose 5-phosphate. Reaction R01056 (Cylst_5719, Cylst_2107), as in step 12 of module M00165.
6) D-Ribose 5-phosphate + D-Xylulose 5-phosphate <=> Sedoheptulose 7-phosphate + D-Glyceraldehyde 3-phosphate. Reaction R01641 (Cylst_1791, Cylst_4118), as in step 11 of module M00165.
7) Sedoheptulose 7-phosphate + D-Glyceraldehyde 3-phosphate <=> D-Erythrose 4-phosphate + D-Fructose 6-phosphate. Reaction R08575 (Cylst_3367, Cylst_4215, Cylst_5529), as in step 9 of module M00165.
8) D-Erythrose 4-phosphate + D-Xylulose 5-phosphate <=> D-Fructose 6-phosphate + D-Glyceraldehyde 3-phosphate. Reaction R01067 (Cylst_1791, Cylst_4118), as in step 7 of module M00165.
9) D-Fructose 6-phosphate <=> alpha-D-Glucose 6-phosphate. alpha-D-Glucose 6-phosphate <=> D-Fructose 6-phosphate (R13199, EC 5.3.1.9). Catalysed by glucose-6-phosphate isomerase: Cylst_4952.
10) alpha-D-Glucose 6-phosphate <=> beta-D-Glucose 6-phosphate (R02739, EC 5.3.1.9). Catalysed by glucose-6-phosphate isomerase: Cylst_4952.

Assimilatory sulfate reduction, sulfate => H2S (module M00176, complete in this genome):
1) Sulfate <=> Adenylyl sulfate. ATP + Sulfate <=> Diphosphate + Adenylyl sulfate (R00529, EC 2.7.7.4). Catalysed by sulfate adenylyltransferase: Cylst_3463.
2) Adenylyl sulfate <=> 3'-Phosphoadenylyl sulfate. ATP + Adenylyl sulfate <=> ADP + 3'-Phosphoadenylyl sulfate (R00509, EC 2.7.1.25). Catalysed by adenylylsulfate kinase: Cylst_4467, Cylst_6665.
3) 3'-Phosphoadenylyl sulfate <=> Sulfite. Thioredoxin + 3'-Phosphoadenylyl sulfate <=> Thioredoxin disulfide + Sulfite + Adenosine 3',5'-bisphosphate (R02021, EC 1.8.4.8). Catalysed by phosphoadenosine phosphosulfate reductase: Cylst_3237.
4) Sulfite <=> Hydrogen sulfide. Hydrogen sulfide + 6 Oxidized ferredoxin + 3 H2O <=> Sulfite + 6 Reduced ferredoxin + 6 H+ (R00859, EC 1.8.7.1). Catalysed by sulfite reductase (ferredoxin): Cylst_5302.

Assimilatory nitrate reduction, nitrate => ammonia (module M00531, complete in this genome):
1) Nitrate <=> Nitrite. Nitrite + H2O + 2 Oxidized ferredoxin <=> Nitrate + 2 Reduced ferredoxin (R00791, EC 1.7.7.2). Catalysed by ferredoxin-nitrate reductase: Cylst_3619.
2) Nitrite <=> Ammonia. Ammonia + 2 H2O + 6 Oxidized ferredoxin <=> Nitrite + 6 Reduced ferredoxin + 6 H+ (R00790, EC 1.7.7.1). Catalysed by ferredoxin-nitrite reductase: Cylst_3297, Cylst_3622.

CAM (Crassulacean acid metabolism), dark (module M00168, complete in this genome):
1) Phosphoenolpyruvate + CO2 <=> Oxaloacetate. Orthophosphate + Oxaloacetate <=> H2O + Phosphoenolpyruvate + CO2 (R00345, EC 4.1.1.31). Catalysed by phosphoenolpyruvate carboxylase: Cylst_5693.
2) Oxaloacetate <=> (S)-Malate. (S)-Malate + NAD+ <=> Oxaloacetate + NADH + H+ (R00342, EC 1.1.1.37). Catalysed by malate dehydrogenase: Cylst_4943.

Reductive citrate cycle (Arnon-Buchanan cycle) (module M00173, partly present):
1) Acetyl-CoA <=> Pyruvate. 2 Reduced ferredoxin + Acetyl-CoA + CO2 + 2 H+ <=> 2 Oxidized ferredoxin + Pyruvate + CoA (R01196, EC 1.2.7.1). Catalysed by pyruvate-ferredoxin/flavodoxin oxidoreductase: Cylst_2025. Alternatively: Pyruvate + CoA + Oxidized flavodoxin <=> Acetyl-CoA + CO2 + Reduced flavodoxin (R10866, EC 1.2.8.1). Catalysed by pyruvate-ferredoxin/flavodoxin oxidoreductase: Cylst_2025.
2) Pyruvate <=> Phosphoenolpyruvate. ATP + Pyruvate + H2O <=> AMP + Phosphoenolpyruvate + Orthophosphate (R00199, EC 2.7.9.2). Catalysed by pyruvate, water dikinase: Cylst_0660, Cylst_1823, Cylst_2262, Cylst_3783.
3) Phosphoenolpyruvate <=> Oxaloacetate. Reaction R00345 (Cylst_5693), as in step 1 of module M00168.
4) Oxaloacetate <=> (S)-Malate. Reaction R00342 (Cylst_4943), as in step 2 of module M00168.
5) (S)-Malate <=> Fumarate. Reaction R01082. No gene is listed for this step.
6) Fumarate <=> Succinate. Quinone + Succinate <=> Hydroquinone + Fumarate (R02164, EC 1.3.5.1). Catalysed by succinate dehydrogenase flavoprotein subunit: Cylst_3594; succinate dehydrogenase iron-sulfur subunit: Cylst_5588; succinate dehydrogenase cytochrome b subunit: Cylst_1786.
7) Succinate <=> Succinyl-CoA. ATP + Succinate + CoA <=> ADP + Orthophosphate + Succinyl-CoA (R00405, EC 6.2.1.5). Catalysed by succinyl-CoA synthetase alpha subunit: Cylst_1466; succinyl-CoA synthetase beta subunit: Cylst_1465.
8) Succinyl-CoA <=> 2-Oxoglutarate. Reaction R01197. No gene is listed for this step.
9) 2-Oxoglutarate <=> Isocitrate. Isocitrate + NADP+ <=> 2-Oxoglutarate + CO2 + NADPH + H+ (R00267, EC 1.1.1.42). Catalysed by isocitrate dehydrogenase: Cylst_5707.
10) Isocitrate <=> cis-Aconitate. Isocitrate <=> cis-Aconitate + H2O (R01900, EC 4.2.1.3). Catalysed by aconitate hydratase 2 / 2-methylisocitrate dehydratase: Cylst_2806.
11) cis-Aconitate <=> Citrate. Citrate <=> cis-Aconitate + H2O (R01325, EC 4.2.1.3). Catalysed by aconitate hydratase 2 / 2-methylisocitrate dehydratase: Cylst_2806.
12) Citrate <=> (3S)-Citryl-CoA. Reaction R01322. No gene is listed for this step.
13) (3S)-Citryl-CoA <=> Oxaloacetate + Acetyl-CoA. Reaction R00354. No gene is listed for this step.

Formaldehyde assimilation, serine pathway (module M00346, partly present):
1) Glycine <=> L-Serine. 5,10-Methylenetetrahydrofolate + Glycine + H2O <=> Tetrahydrofolate + L-Serine (R00945, EC 2.1.2.1). Catalysed by glycine hydroxymethyltransferase: Cylst_3198.
2) L-Serine <=> Hydroxypyruvate. L-Serine + Glyoxylate <=> Hydroxypyruvate + Glycine (R00588, EC 2.6.1.45). Catalysed by alanine-glyoxylate transaminase / serine-glyoxylate transaminase / serine-pyruvate transaminase: Cylst_2419.
3) Hydroxypyruvate <=> D-Glycerate. Reaction R01388. No gene is listed for this step.
4) D-Glycerate <=> 2-Phospho-D-glycerate. Reaction R08572. No gene is listed for this step.
5) 2-Phospho-D-glycerate <=> Phosphoenolpyruvate. 2-Phospho-D-glycerate <=> Phosphoenolpyruvate + H2O (R00658, EC 4.2.1.11). Catalysed by enolase 1/2/3: Cylst_5644.
6) Phosphoenolpyruvate <=> Oxaloacetate. Reaction R00345 (Cylst_5693), as in step 1 of module M00168.
7) Oxaloacetate <=> (S)-Malate. Reaction R00342 (Cylst_4943), as in step 2 of module M00168.
8) (S)-Malate <=> L-Malyl-CoA. Reaction R01256. No gene is listed for this step.
9) L-Malyl-CoA <=> Glyoxylate. Reaction R00473. No gene is listed for this step.
10) Glyoxylate <=> Glycine. Reaction R00588 (Cylst_2419), as in step 2 of module M00346.

Ectoine biosynthesis, aspartate => ectoine (module M00033, partly present):
1) L-Aspartate <=> 4-Phospho-L-aspartate. ATP + L-Aspartate <=> ADP + 4-Phospho-L-aspartate (R00480, EC 2.7.2.4). Catalysed by aspartate kinase: Cylst_2717.
2) 4-Phospho-L-aspartate <=> L-Aspartate 4-semialdehyde. L-Aspartate 4-semialdehyde + Orthophosphate + NADP+ <=> 4-Phospho-L-aspartate + NADPH + H+ (R02291, EC 1.2.1.11). Catalysed by aspartate-semialdehyde dehydrogenase: Cylst_0253.
3) L-Aspartate 4-semialdehyde <=> L-2,4-Diaminobutanoate. L-Glutamate + L-Aspartate 4-semialdehyde <=> 2-Oxoglutarate + L-2,4-Diaminobutanoate (R06977, EC 2.6.1.76). Catalysed by diaminobutyrate-2-oxoglutarate transaminase: Cylst_1528.
4) L-2,4-Diaminobutanoate <=> N(gamma)-Acetyldiaminobutyrate. Reaction R06978. No gene is listed for this step.
5) N(gamma)-Acetyldiaminobutyrate <=> Ectoine. Reaction R06979. No gene is listed for this step.

Further reactions:
Acetyl-CoA <=> Malonyl-CoA. ATP + Acetyl-CoA + HCO3- <=> ADP + Orthophosphate + Malonyl-CoA (R00742, EC 6.4.1.2). Catalysed by acetyl-CoA carboxylase, biotin carboxylase subunit: Cylst_5581; acetyl-CoA carboxylase carboxyl transferase subunit alpha: Cylst_0695; acetyl-CoA carboxylase carboxyl transferase subunit beta: Cylst_2948; acetyl-CoA carboxylase biotin carboxyl carrier protein: Cylst_5380.
Oxaloacetate + Acetyl-CoA <=> Citrate. Citrate + CoA <=> Acetyl-CoA + H2O + Oxaloacetate (R00351, EC 2.3.3.1, 2.3.3.5). Catalysed by citrate synthase: Cylst_4146.
Isocitrate <=> Oxalosuccinate. Isocitrate + NADP+ <=> Oxalosuccinate + NADPH + H+ (R01899, EC 1.1.1.42). Catalysed by isocitrate dehydrogenase: Cylst_5707.
Oxalosuccinate <=> 2-Oxoglutarate. Oxalosuccinate <=> 2-Oxoglutarate + CO2 (R00268, EC 1.1.1.42). Catalysed by isocitrate dehydrogenase: Cylst_5707.
2-Oxoglutarate <=> L-Glutamate. L-Glutamate + NADP+ + H2O <=> 2-Oxoglutarate + Ammonia + NADPH + H+ (R00248, EC 1.4.1.3). Catalysed by glutamate dehydrogenase (NAD(P)+): Cylst_4567.
5-Oxopentanoate <=> Glutarate. 5-Oxopentanoate + NAD+ + H2O <=> Glutarate + NADH + H+ (R02401, EC 1.2.1.20). Catalysed by succinate-semialdehyde dehydrogenase / glutarate-semialdehyde dehydrogenase: Cylst_0283.
(S)-2-Hydroxyglutarate <=> 2-Oxoglutarate. (S)-2-Hydroxyglutarate + Quinone <=> 2-Oxoglutarate + Hydroquinone (R12217, EC 1.1.5.13). Catalysed by (S)-2-hydroxyglutarate dehydrogenase: Cylst_4686.
(3S)-3-Hydroxyadipyl-CoA <=> 3-Oxoadipyl-CoA. (3S)-3-Hydroxyadipyl-CoA + NAD+ <=> 3-Oxoadipyl-CoA + NADH + H+ (R06941, EC 1.1.1.157). Catalysed by 3-hydroxybutyryl-CoA dehydrogenase: Cylst_6467.
Acetate <=> Acetyl phosphate. ATP + Acetate <=> ADP + Acetyl phosphate (R00315, EC 2.7.2.1). Catalysed by acetate kinase: Cylst_3356.
Acetate <=> Acetyl-CoA. ATP + Acetate + CoA <=> AMP + Diphosphate + Acetyl-CoA (R00235, EC 6.2.1.1). Catalysed by acetyl-CoA synthetase: Cylst_3844.
10-Formyltetrahydrofolate <=> 5,10-Methenyltetrahydrofolate. 5,10-Methenyltetrahydrofolate + H2O <=> 10-Formyltetrahydrofolate + H+ (R01655, EC 3.5.4.9). Catalysed by methylenetetrahydrofolate dehydrogenase (NADP+) / methenyltetrahydrofolate cyclohydrolase: Cylst_1608.
5,10-Methenyltetrahydrofolate <=> 5,10-Methylenetetrahydrofolate. 5,10-Methylenetetrahydrofolate + NADP+ <=> 5,10-Methenyltetrahydrofolate + NADPH (R01220, EC 1.5.1.5). Catalysed by methylenetetrahydrofolate dehydrogenase (NADP+) / methenyltetrahydrofolate cyclohydrolase: Cylst_1608.
5,10-Methylenetetrahydrofolate <=> 5-Methyltetrahydrofolate. 5-Methyltetrahydrofolate + NAD+ <=> 5,10-Methylenetetrahydrofolate + NADH + H+ (R07168, EC 1.5.1.54). Catalysed by methylenetetrahydrofolate reductase (NADH): Cylst_3910.
5-Amino-6-(1-D-ribitylamino)uracil <=> 5-Amino-5-(4-hydroxybenzyl)-6-(D-ribitylimino)-5,6-dihydrouracil. 5-Amino-6-(1-D-ribitylamino)uracil + L-Tyrosine + S-Adenosyl-L-methionine <=> 5-Amino-5-(4-hydroxybenzyl)-6-(D-ribitylimino)-5,6-dihydrouracil + Iminoglycine + L-Methionine + 5'-Deoxyadenosine (R12161, EC 2.5.1.147). Catalysed by 5-amino-6-(D-ribitylamino)uracil---L-tyrosine 4-hydroxyphenyl transferase: Cylst_3746.
5-Amino-5-(4-hydroxybenzyl)-6-(D-ribitylimino)-5,6-dihydrouracil <=> 7,8-Didemethyl-8-hydroxy-5-deazariboflavin. 5-Amino-5-(4-hydroxybenzyl)-6-(D-ribitylimino)-5,6-dihydrouracil + S-Adenosyl-L-methionine <=> 7,8-Didemethyl-8-hydroxy-5-deazariboflavin + Ammonia + L-Methionine + 5'-Deoxyadenosine (R12162, EC 4.3.1.32). Catalysed by 7,8-didemethyl-8-hydroxy-5-deazariboflavin synthase: Cylst_4247.
(2R)-O-Phospho-3-sulfolactate <=> (2R)-3-Sulfolactate. (2R)-O-Phospho-3-sulfolactate + H2O <=> (2R)-3-Sulfolactate + Orthophosphate (R05789, EC 3.1.3.71). Catalysed by 2-phosphosulfolactate phosphatase: Cylst_0400, Cylst_0536.
(2R)-3-Sulfolactate <=> 3-Sulfopyruvate. (2R)-3-Sulfolactate + NAD+ <=> 3-Sulfopyruvate + NADH + H+ (R07136, EC 1.1.1.37). Catalysed by malate dehydrogenase: Cylst_4943.
2-Dehydro-3-deoxy-6-phospho-D-gluconate <=> Pyruvate + D-Glyceraldehyde 3-phosphate. 2-Dehydro-3-deoxy-6-phospho-D-gluconate <=> D-Glyceraldehyde 3-phosphate + Pyruvate (R05605, EC 4.1.2.14). Catalysed by 2-dehydro-3-deoxyphosphogluconate aldolase / (4S)-4-hydroxy-2-oxoglutarate aldolase: Cylst_4094.
3-Oxopropanoate <=> Acetyl-CoA. 3-Oxopropanoate + CoA + NAD+ <=> Acetyl-CoA + CO2 + NADH + H+ (R00705, EC 1.2.1.18, 1.2.1.27). Catalysed by malonate-semialdehyde dehydrogenase (acetylating) / methylmalonate-semialdehyde dehydrogenase: Cylst_1765.
3-Oxopropanoate <=> Acetyl-CoA. 3-Oxopropanoate + CoA + NADP+ <=> Acetyl-CoA + CO2 + NADPH + H+ (R00706, EC 1.2.1.18). Catalysed by malonate-semialdehyde dehydrogenase (acetylating) / methylmalonate-semialdehyde dehydrogenase: Cylst_1765.
(Z)-But-2-ene-1,2,3-tricarboxylate <=> (2S,3R)-3-Hydroxybutane-1,2,3-tricarboxylate. (2S,3R)-3-Hydroxybutane-1,2,3-tricarboxylate <=> (Z)-But-2-ene-1,2,3-tricarboxylate + H2O (R04425, EC 4.2.1.99). Catalysed by aconitate hydratase 2 / 2-methylisocitrate dehydratase: Cylst_2806.
Acetaldehyde <=> Acetate. Acetaldehyde + NAD+ + H2O <=> Acetate + NADH + H+ (R00710, EC 1.2.1.3). Catalysed by aldehyde dehydrogenase (NAD+): Cylst_0242, Cylst_5773.
Acetylene <=> Ethylene. Acetylene + Reduced ferredoxin + 2 H+ + ATP + H2O <=> Ethylene + Oxidized ferredoxin + ADP + Orthophosphate (R05496, EC 1.18.6.1). Catalysed by nitrogenase iron protein NifH: Cylst_0028, Cylst_0568, Cylst_5408; nitrogenase molybdenum-iron protein beta chain: Cylst_5433.
Glycolate <=> Glyoxylate. Glycolate + Oxygen <=> Glyoxylate + Hydrogen peroxide (R00475, EC 1.1.3.15). Catalysed by glycolate dehydrogenase FAD-linked subunit: Cylst_3484; glycolate dehydrogenase FAD-binding subunit: Cylst_4434; glycolate dehydrogenase iron-sulfur subunit: Cylst_4433.
Glycolate <=> Glyoxylate. Glycolate + Acceptor <=> Glyoxylate + Reduced acceptor (R00476, EC 1.1.99.14). Catalysed by glycolate dehydrogenase FAD-linked subunit: Cylst_3484; glycolate dehydrogenase FAD-binding subunit: Cylst_4434; glycolate dehydrogenase iron-sulfur subunit: Cylst_4433.
Pyruvate <=> Phosphoenolpyruvate. ATP + Pyruvate <=> ADP + Phosphoenolpyruvate (R00200, EC 2.7.1.40). Catalysed by pyruvate kinase: Cylst_1406.
